SRR9222448.asm1 (Gibbons-Lab/2021_microbiome_course_data): Methylglyoxal Metabolism
Organism: an organism or community that the file does not name
3 reactions and 4 genes.
The model file names no subsystems; reactions are grouped by the subsystem or pathway that their identifiers have in BiGG, VMH, KEGG or MetaCyc, so a group may be only a fragment of its pathway.

1. Aldose reductase (methylglyoxal), EC 1.1.1.-
   H+ + Methylglyoxal + NADPH → Acetol cytosol + NADP+  (cytosol)
   Genes: k141_111_18 or k141_201_8 or k141_224_40 or k141_229_107

2. D-Lactaldehyde:NAD+ 1-oxidoreductase, EC 1.1.1.78, 1.1.1.79
   H+ + Methylglyoxal + NADH → D-Lactaldehyde + NAD+  (cytosol)
   Genes: k141_111_18 or k141_229_107

3. Lacaldehyde reductase (R-propane-1,2-diol forming), EC 1.1.1.77
   H+ + D-Lactaldehyde + NADH ⇌ (R)-Propane-1,2-diol + NAD+  (cytosol)
   Genes: k141_111_18